One subsystem of metaCycRxns (SysBioChalmers/RAVEN), a genome-scale metabolic model of an organism or community that the file does not name: 3 reactions.

1. L-Isoleucine:2-oxoglutarate aminotransferase, EC 2.6.1.42
   2-Oxoglutarate + L-Isoleucine ⇌ 3MOP + L-Glutamate

2. RXN-19503, EC 1.2.7.7
   3MOP + CoA + 2 Oxidized-ferredoxins ⇌ 2-Methylbutyryl-CoA + CO2 + H+ + 2 Reduced-ferredoxins

3. RXN-18448, EC 6.2.1.1
   ATP + CoA + 2-Methylbutyrate → 2-Methylbutyryl-CoA + AMP + PPi

Subsystem: L-isoleucine biosynthesis V